Valine, leucine and isoleucine degradation in Psychrobacter cryohalolentis
Subsystem of Psychrobacter_cryohalolentis_S28_bc23_testmultiplegenomes (TheMEMOLab/SalmonMicrobialGenomeAtlas_SMGA), a genome-scale metabolic model of Psychrobacter cryohalolentis. It holds 11 reactions and 17 genes.
The model file names no subsystems; reactions are grouped by the subsystem or pathway that their identifiers have in BiGG, VMH, KEGG or MetaCyc, so a group may be only a fragment of its pathway.

1. acetyl CoA propanoyl CoA 2 C acetyltransferase (R_rxn00676), EC 2.3.1.16, 2.3.1.9
   Acetyl-CoA + Propanoyl-CoA <-> CoA + 2-Methyl-3-acetoacetyl-CoA  (cytosol)
   Genes: Psychrobacter_cryohalolentis_S28_bc23__testmultiplegenomes.RAST.CDS.1676 or Psychrobacter_cryohalolentis_S28_bc23__testmultiplegenomes.RAST.CDS.302 or Psychrobacter_cryohalolentis_S28_bc23__testmultiplegenomes.RAST.CDS.1183 or Psychrobacter_cryohalolentis_S28_bc23__testmultiplegenomes.RAST.CDS.2404

2. 2S 3S 3 hydroxy 2 methylbutanoyl CoA NAD plus oxidoreductase (R_rxn02933), EC 1.1.1.178, 1.1.1.35
   NAD+ + (S)-3-Hydroxy-2-methylbutyryl-CoA <-> H+ + NADH + 2-Methyl-3-acetoacetyl-CoA  (cytosol)
   Genes: Psychrobacter_cryohalolentis_S28_bc23__testmultiplegenomes.RAST.CDS.1677 and (Psychrobacter_cryohalolentis_S28_bc23__testmultiplegenomes.RAST.CDS.2405 or Psychrobacter_cryohalolentis_S28_bc23__testmultiplegenomes.RAST.CDS.1356 or Psychrobacter_cryohalolentis_S28_bc23__testmultiplegenomes.RAST.CDS.1677)

3. L Leucine 2 oxoglutarate aminotransferase (R_rxn00806), EC 2.6.1.42, 2.6.1.6, 2.6.1.67
   2-Oxoglutarate + L-Leucine <-> L-Glutamate + 4-Methyl-2-oxopentanoate  (cytosol)
   Genes: Psychrobacter_cryohalolentis_S28_bc23__testmultiplegenomes.RAST.CDS.1299

4. L Valine 2 oxoglutarate aminotransferase (R_rxn00903), EC 2.6.1.42, 2.6.1.6
   2-Oxoglutarate + L-Valine <-> L-Glutamate + 3-Methyl-2-oxobutanoate  (cytosol)
   Genes: Psychrobacter_cryohalolentis_S28_bc23__testmultiplegenomes.RAST.CDS.1299

5. L Isoleucine 2 oxoglutarate aminotransferase (R_rxn01575), EC 2.6.1.42
   2-Oxoglutarate + L-Isoleucine <-> L-Glutamate + (S)-3-Methyl-2-oxopentanoate  (cytosol)
   Genes: Psychrobacter_cryohalolentis_S28_bc23__testmultiplegenomes.RAST.CDS.1299

6. S 3 Hydroxy 3 methylglutaryl CoA hydro lyase trans 3 methylglutaconyl CoA forming (R_rxn01504), EC 4.2.1.18
   Hydroxymethylglutaryl CoA <-> H2O + 3-Methylglutaconyl-CoA  (cytosol)
   Genes: Psychrobacter_cryohalolentis_S28_bc23__testmultiplegenomes.RAST.CDS.375

7. 3 methylbutanoyl CoA acceptor 2 3 oxidoreductase (R_rxn02866), EC 1.3.8.4, 1.3.99.10, 1.3.99.3
   FADH2 + 3-Methylbut-2-enoyl-CoA -> H+ + FAD + Isovaleryl-CoA  (cytosol)
   Genes: Psychrobacter_cryohalolentis_S28_bc23__testmultiplegenomes.RAST.CDS.378

8. 3 Methylcrotonoyl CoA carbon dioxide ligase ADP forming (R_rxn02889), EC 6.4.1.4
   ATP + Bicarbonate + 3-Methylbut-2-enoyl-CoA -> H+ + ADP + Phosphate + 3-Methylglutaconyl-CoA  (cytosol)
   Genes: Psychrobacter_cryohalolentis_S28_bc23__testmultiplegenomes.RAST.CDS.376 or Psychrobacter_cryohalolentis_S28_bc23__testmultiplegenomes.RAST.CDS.374

9. 2S 3S 3 Hydroxy 2 methylbutanoyl CoA hydro liase (R_rxn02934), EC 4.2.1.17
   (S)-3-Hydroxy-2-methylbutyryl-CoA <-> H2O + Trans-2-Methylbut-2-enoyl-CoA  (cytosol)
   Genes: Psychrobacter_cryohalolentis_S28_bc23__testmultiplegenomes.RAST.CDS.1677 or (Psychrobacter_cryohalolentis_S28_bc23__testmultiplegenomes.RAST.CDS.2405 or Psychrobacter_cryohalolentis_S28_bc23__testmultiplegenomes.RAST.CDS.8 or Psychrobacter_cryohalolentis_S28_bc23__testmultiplegenomes.RAST.CDS.819 or Psychrobacter_cryohalolentis_S28_bc23__testmultiplegenomes.RAST.CDS.1356 or Psychrobacter_cryohalolentis_S28_bc23__testmultiplegenomes.RAST.CDS.418 or Psychrobacter_cryohalolentis_S28_bc23__testmultiplegenomes.RAST.CDS.1136)

10. S 3 Hydroxyisobutyryl CoA hydro lyase (R_rxn02949), EC 4.2.1.17
   H2O + 2-Methylprop-2-enoyl-CoA <-> (S)-3-Hydroxyisobutyryl-CoA  (cytosol)
   Genes: Psychrobacter_cryohalolentis_S28_bc23__testmultiplegenomes.RAST.CDS.1136 or Psychrobacter_cryohalolentis_S28_bc23__testmultiplegenomes.RAST.CDS.418 or Psychrobacter_cryohalolentis_S28_bc23__testmultiplegenomes.RAST.CDS.1356 or Psychrobacter_cryohalolentis_S28_bc23__testmultiplegenomes.RAST.CDS.819 or Psychrobacter_cryohalolentis_S28_bc23__testmultiplegenomes.RAST.CDS.2405 or Psychrobacter_cryohalolentis_S28_bc23__testmultiplegenomes.RAST.CDS.8

11. S 3 Hydroxyisobutyryl CoA hydrolase (R_rxn03433), EC 3.1.2.4
   H2O + (S)-3-Hydroxyisobutyryl-CoA -> H+ + CoA + 3-Hydroxy-2-methylpropanoate  (cytosol)
   Genes: Psychrobacter_cryohalolentis_S28_bc23__testmultiplegenomes.RAST.CDS.1639